Butanoate metabolism in Bacillus methanolicus MGA3
Subsystem of KBase model GCF_000724485.1, a genome-scale metabolic model of Bacillus methanolicus MGA3. It holds 4 reactions and 7 genes.
The model file names no subsystems; reactions are grouped by the subsystem or pathway that their identifiers have in BiGG, VMH, KEGG or MetaCyc, so a group may be only a fragment of its pathway.

reaction | equation | compartment | EC | gene rule | PMID
rxn00875_c0: Butanoyl-CoA:acetate CoA-transferase | Acetate + Butyryl-CoA <-> Acetyl-CoA + Butyrate | cytosol | 2.8.3.8 | BMMGA3_RS09740 and BMMGA3_RS09735 | -
rxn01236_c0: ATP:butanoate 1-phosphotransferase | ATP + Butyrate <-> ADP + Butanoylphosphate | cytosol | 2.7.2.7 | BMMGA3_RS10895 | -
rxn02527_c0: rxn02527 | NADH + H+ + Butanal <-> NAD + n-Butanol | cytosol | 1.1.1.- | BMMGA3_RS13570 | -
rxn00988_c0: Acetoacetate:CoA ligase (AMP-forming) | ATP + CoA + Acetoacetate -> PPi + AMP + H+ + Acetoacetyl-CoA | cytosol | 6.2.1.16 | BMMGA3_RS01850 or (BMMGA3_RS12425 and BMMGA3_RS02425) | -

Genes: BMMGA3_RS09740, BMMGA3_RS09735, BMMGA3_RS13570, BMMGA3_RS01850, BMMGA3_RS12425, BMMGA3_RS02425, BMMGA3_RS10895